One subsystem of 1689.18 (emmamglass/PATHGENN), a genome-scale metabolic model of Bifidobacterium dentium: 12 reactions and 9 genes.
The model file names no subsystems; reactions are grouped by the subsystem or pathway that their identifiers have in BiGG, VMH, KEGG or MetaCyc, so a group may be only a fragment of its pathway.
The model names genes by KEGG entries, such as lba:Lebu_1884. These are probably homologs, not this organism's own genes.

reaction | equation | compartment | EC | gene rule | PMID
Gtp 8,9-Hydrolase | H2O + GTP → Formamidopyrimidine nucleoside triphosphate + H+ | cytosol | 3.5.4.16 | lba:Lebu_1884 or bde:BDP_0550 | -
Formamidopyrimidine Nucleoside Triphosphate Amidohydrolase | H2O + Formamidopyrimidine nucleoside triphosphate ⇌ 2,5-Diaminopyrimidine nucleoside triphosphate + Formate + H+ | cytosol | 3.5.4.16 | lba:Lebu_1884 or bde:BDP_0550 | -
2,5-Diaminopyrimidine Nucleoside Triphosphate Mutase | 2,5-Diaminopyrimidine nucleoside triphosphate ⇌ 2,5-Diamino-6-(5'-triphosphoryl-3',4'-trihydroxy-2'-oxopentyl)- amino-4-oxopyrimidine | cytosol | 3.5.4.16 | lba:Lebu_1884 or bde:BDP_0550 | -
2-Amino-4-Hydroxy-6-(Erythro-1,2,3-Trihydroxypropyl) Dihydropteridine Triphosphate Hydrolase | 2,5-Diamino-6-(5'-triphosphoryl-3',4'-trihydroxy-2'-oxopentyl)- amino-4-oxopyrimidine → 7,8-Dihydroneopterin 3'-triphosphate + H2O | cytosol | 3.5.4.16 | lba:Lebu_1884 or bde:BDP_0550 | -
2-Amino-4-Hydroxy-6-(Erythro-1,2,3-Trihydroxypropyl) Dihydropteridine Triphosphate Phosphohydrolase (Alkaline Optimum) | 3 H2O + 7,8-Dihydroneopterin 3'-triphosphate → Dihydroneopterin + 3 Phosphate + 2 H+ | cytosol | 3.1.3.1 | bde:BDP_2181 | -
Dihydroneopterin Aldolase | Dihydroneopterin ⇌ Glycolaldehyde + 6-hydroxymethyl dihydropterin | cytosol | 4.1.2.25 | bde:BDP_0552 | -
2-Amino-4-hydroxy-6-hydroxymethyl-7,8-dihydropteridine:4- | 6-hydroxymethyl dihydropterin + ABEE ⇌ H2O + Dihydropteroate | cytosol | 2.5.1.15 | bde:BDP_0551 | -
7,8-dihydrofolate synthetase | Dihydropteroate + ATP + L-Glutamate → Dihydrofolate + ADP + Phosphate + H+ | cytosol | 6.3.2.12, 6.3.2.17 | bdn:BBDE_1449 | -
2-amino-4-hydroxy-6-hydroxymethyldihydropteridine diphosphokinase | ATP + 6-hydroxymethyl dihydropterin ⇌ AMP + 2 H+ + 2-Amino-4-hydroxy-6-hydroxymethyl-7-8-dihydropteridinediphosphate | cytosol | 2.7.6.3 | bde:BDP_0552 | -
(2-amino-4-hydroxy-7,8-dihydropteridin-6-yl)methyl-diphosphate:4-aminobenzoate 2-amino-4-hydroxydihydropteridine-6-methenyltransferase | 2-Amino-4-hydroxy-6-hydroxymethyl-7-8-dihydropteridinediphosphate + ABEE → PPi + Dihydropteroate | cytosol | 2.5.1.15 | bde:BDP_0551 | -
Aminodeoxychorismate Synthase | L-Glutamine + Chorismate ⇌ L-Glutamate + ADC | cytosol | 2.6.1.85 | bde:BDP_0037 or rha:RHA1_ro06665 | -
Aminodeoxychorismate Lyase | ADC → Pyruvate + ABEE + H+ | cytosol | 4.1.3.38 | bde:BDP_0103 | -

Genes: bde:BDP_0103, bdn:BBDE_1449, lba:Lebu_1884, bde:BDP_0550, bde:BDP_0551, bde:BDP_2181, bde:BDP_0552, bde:BDP_0037, rha:RHA1_ro06665

Subsystem: Folate biosynthesis